Organism: Mus musculus
Category: Metabolic
Propagated by homology from PW035576

## Description
A triglyceride (TG, triacylglycerol, TAG, or triacylglyceride) is an ester derived from glycerol and three fatty acids. Triglycerides are the main constituents of body fat in humans and other animals, as well as vegetable fat. They are also present in the blood to enable the bidirectional transference of adipose fat and blood glucose from the liver, and are a major component of human skin oils. (Wikipedia) De novo biosynthesis of triglycerides is also known as the phosphatidic acid pathway, and it is mainly associated with the liver and adipose tissue. All membrane-localized enzymes are coloured dark green in the image. First, dihydroxyacetone phosphate (or glycerone phosphate) from glycolysis is used by the cytosolic enzyme glycerol-3-phosphate dehydrogenase [NAD(+)] to synthesize sn-glycerol 3-phosphate. Second, the mitochondrial outer membrane enzyme glycerol-3-phosphate acyltransferase esterifies an acyl-group to the sn-1 position of sn-glycerol 3-phosphate to form 1-acyl-sn-glycerol 3-phosphate (lysophosphatidic acid or LPA). The next three steps are localized to the endoplasmic reticulum membrane. The enzyme 1-acyl-sn-glycerol-3-phosphate acyltransferase converts LPA into phosphatidic acid (1,2-diacyl-sn-glycerol 3-phosphate) by esterifying an acyl-group to the sn-2 position of the glycerol backbone. Next, magnesium-dependent phosphatidate phosphatase catalyzes the conversion of phosphatidic acid into diacylglycerol. Last, the enzyme diacylglycerol O-acyltransferase synthesizes triacylglycerol from diacylglycerol and a fatty acyl-CoA.

## Reactions among these elements
1. Dihydroxyacetone phosphate + NADH => Glycerol 3-phosphate + NAD; enzyme: Glycerol-3-phosphate dehydrogenase [NAD(+)], cytoplasmic (Gpd1)
2. Eicosadienoyl-CoA + Glycerol 3-phosphate => Coenzyme A + LysoPA(20:2(11Z,14Z)/0:0); enzyme: Glycerol-3-phosphate acyltransferase (Gpam)
3. LysoPA(20:2(11Z,14Z)/0:0) + Gondoyl-CoA => Coenzyme A + PA(20:2(11Z,14Z)/20:1(11Z)); enzyme: 1-Acyl-sn-glycerol-3-phosphate acyltransferase
4. PA(20:2(11Z,14Z)/20:1(11Z)) + Water => DG(20:2(11Z,14Z)/20:1(11Z)/0:0) + Phosphate; enzyme: Phosphatidate phosphatase
5. DG(20:2(11Z,14Z)/20:1(11Z)/0:0) + Clupanodonoyl-CoA => TG(20:2(11Z,14Z)/20:1(11Z)/22:5(7Z,10Z,13Z,16Z,19Z)) + Coenzyme A; enzyme: Diacylglycerol O-acyltransferase

## Proteins
Glycerol-3-phosphate dehydrogenase [NAD(+)], cytoplasmic (Gpd1, P13707); Glycerol-3-phosphate dehydrogenase [NAD(+)], cytoplasmic (Gpd1, Q5DTS5); Glycerol-3-phosphate acyltransferase; 1-acyl-sn-glycerol-3-phosphate acyltransferase

## Genes in the diagram
Gpam, Agpat1, Lpin1, Dgat1

## Metabolites
Clupanodonoyl-CoA; Coenzyme A; DG(20:2(11Z,14Z)/20:1(11Z)/0:0); Dihydroxyacetone phosphate; Eicosadienoyl-CoA; Glycerol 3-phosphate; Gondoyl-CoA; Hydrogen Ion; LysoPA(20:2(11Z,14Z)/0:0); NAD; NADH; PA(20:2(11Z,14Z)/20:1(11Z)); Phosphate; TG(20:2(11Z,14Z)/20:1(11Z)/22:5(7Z,10Z,13Z,16Z,19Z)); Water

Pathway: De Novo Triacylglycerol Biosynthesis TG(20:2(11Z,14Z)/20:1(11Z)/22:5(7Z,10Z,13Z,16Z,19Z)) (PW142825)